One subsystem of sco_target_model_sco_complete (kaist-sbml/gem), a genome-scale metabolic model of Streptomyces coelicolor A3(2): 7 reactions and 22 genes.

1. L-alanine dehydrogenase, EC 1.4.1.1
   NAD+ + L-Alanine + H2O → Ammonium + Pyruvate + H+ + NADH  (cytoplasm)
   Genes: SCO1773

2. L-alanine transaminase, EC 2.6.1.2
   2-Oxoglutarate + L-Alanine ⇌ Pyruvate + L-Glutamate  (cytoplasm)
   Genes: SCO6222 or SCO4645 or SCO4984

3. 3-Aminopropanoate:2-oxoglutarate aminotransferase
   2-Oxoglutarate + beta-Alanine ⇌ Malonate semialdehyde + L-Glutamate  (cytoplasm)
   Genes: SCO7034 or SCO7537 or SCO5676 or SCO5655 or SCO1577 or SCO1284 or SCO6769 or SCO6412 or SCO1223 or SCO3622 or SCO7034 or SCO7537 or SCO5676 or SCO5655 or SCO1284 or SCO6769 or SCO6412 or SCO1223 or SCO3622

4. aspartate transaminase, EC 2.6.1.1
   L-Aspartate + 2-Oxoglutarate ⇌ Oxaloacetate + L-Glutamate  (cytoplasm)
   Genes: SCO6222 or SCO4645 or SCO3658 or SCO4984 or SCO5941

5. alanine racemase, EC 5.1.1.1
   L-Alanine ⇌ D-Alanine  (cytoplasm)
   Genes: SCO4745

6. asparagine synthase (glutamine-hydrolysing), EC 6.3.5.4
   ATP + L-Aspartate + L-Glutamine + H2O → Diphosphate + H+ + L-Asparagine + L-Glutamate + AMP  (cytoplasm)
   Genes: SCO0386

7. L-aspartate oxidase, EC 1.4.3.16, 1.4.3.2
   L-Aspartate + O2 + H2O → Ammonium + Hydrogen peroxide + Oxaloacetate  (cytoplasm)
   Genes: SCO5107 or SCO3382 or SCO4856 or SCO7109

Genes: SCO1773, SCO4745, SCO6222, SCO4645, SCO4984, SCO7034, SCO7537, SCO5676, SCO5655, SCO1577, SCO1284, SCO6769, SCO6412, SCO1223, SCO3622, SCO0386, SCO5107, SCO3382, SCO4856, SCO7109, SCO3658, SCO5941

Subsystem: Alanine and Aspartate Metabolism